One subsystem of SRR9206104.asm1 (Gibbons-Lab/2021_microbiome_course_data), a genome-scale metabolic model of an organism or community that the file does not name: 20 reactions and 25 genes.
The model file names no subsystems; reactions are grouped by the subsystem or pathway that their identifiers have in BiGG, VMH, KEGG or MetaCyc, so a group may be only a fragment of its pathway.

1. 3-deoxy-D-arabino-heptulosonate 7-phosphate synthetase, EC 2.5.1.54
   D-Erythrose 4-phosphate + H2O + Phosphoenolpyruvate => 2-Dehydro-3-deoxy-D-arabino-heptonate 7-phosphate + Phosphate  (cytosol)
   Genes: k141_268_16
   Rhea 14717, 14718; KEGG R01826; MetaNetX MNXR97218

2. 3-dehydroquinate synthase, EC 4.2.3.4
   2-Dehydro-3-deoxy-D-arabino-heptonate 7-phosphate => 3-Dehydroquinate + Phosphate  (cytosol)
   Genes: k141_603_240
   Rhea 21968, 21969; KEGG R03083; MetaNetX MNXR97447

3. 3-dehydroquinate dehydratase, irreversible, EC 4.2.1.10
   3-Dehydroquinate => 3-Dehydroshikimate + H2O  (cytosol)
   Genes: k141_603_240 or k141_824_12 or k141_849_145
   Rhea 21096, 21097; KEGG R03084; MetaNetX MNXR97449

4. Shikimate dehydrogenase, EC 1.1.1.25, 1.1.1.282
   3-Dehydroshikimate + H+ + NADPH <=> NADP+ + Shikimate  (cytosol)
   Genes: k141_348_127 or k141_603_240 or k141_805_26
   Rhea 17737, 17738; KEGG R02413; MetaNetX MNXR104378

5. Shikimate kinase, EC 2.7.1.71
   ATP + Shikimate => ADP + H+ + Shikimate 5-phosphate  (cytosol)
   Genes: k141_603_240 or k141_852_219
   Rhea 13121, 13122; KEGG R02412; MetaNetX MNXR104379

6. 3-phosphoshikimate 1-carboxyvinyltransferase, EC 2.5.1.19
   Phosphoenolpyruvate + Shikimate 5-phosphate <=> 5-O-(1-Carboxyvinyl)-3-phosphoshikimate + Phosphate  (cytosol)
   Genes: k141_603_234 or k141_603_240
   Rhea 21256, 21257; KEGG R03460; MetaNetX MNXR103226

7. Chorismate synthase, EC 4.2.3.5
   5-O-(1-Carboxyvinyl)-3-phosphoshikimate => Chorismate + Phosphate  (cytosol)
   Genes: k141_1084_301
   Rhea 21020, 21021; KEGG R01714; MetaNetX MNXR96709

8. Anthranilate synthase, EC 4.1.3.27
   Chorismate + L-Glutamine => Anthranilate + L-Glutamate + H+ + Pyruvate  (cytosol)
   Genes: k141_692_219 or k141_692_220 or (k141_1085_401 and k141_692_219) or (k141_692_218 and k141_692_220) or (k141_692_219 and k141_692_220)
   Rhea 21732, 21733; KEGG R00986; MetaNetX MNXR95843

9. Anthranilate phosphoribosyltransferase, EC 2.4.2.18
   Anthranilate + 5-Phospho-alpha-D-ribose 1-diphosphate => Diphosphate + N-(5-Phospho-D-ribosyl)anthranilate  (cytosol)
   Genes: k141_692_218 or k141_692_219 or k141_692_220
   Rhea 11768, 11769; KEGG R01073; MetaNetX MNXR95842

10. Phosphoribosylanthranilate isomerase (irreversible), EC 5.3.1.24
   N-(5-Phospho-D-ribosyl)anthranilate => 1-(2-Carboxyphenylamino)-1-deoxy-D-ribulose 5-phosphate  (cytosol)
   Genes: k141_692_216 or k141_692_217 or k141_850_326
   Rhea 21540, 21541; KEGG R03509; MetaNetX MNXR103156

11. Indole-3-glycerol-phosphate synthase, EC 4.1.1.48
   1-(2-Carboxyphenylamino)-1-deoxy-D-ribulose 5-phosphate + H+ => C'-(3-Indolyl)-glycerol 3-phosphate + CO2 + H2O  (cytosol)
   Genes: k141_692_216 or k141_692_217 or k141_692_219
   Rhea 23476, 23477; KEGG R03508; MetaNetX MNXR100814

12. Tryptophan synthase (indoleglycerol phosphate), EC 4.2.1.20
   C'-(3-Indolyl)-glycerol 3-phosphate + L-Serine => Glyceraldehyde 3-phosphate + H2O + L-Tryptophan  (cytosol)
   Genes: k141_692_215 or k141_692_221 or (k141_692_215 and k141_692_221) or (k141_692_215 and k141_824_52) or (k141_692_215 and k141_692_221 and k141_824_52)
   Rhea 10532, 10533; KEGG R02722; MetaNetX MNXR104343

13. Tryptophan synthase (indoleglycerol phosphate), EC 4.1.2.8, 4.2.1.20
   C'-(3-Indolyl)-glycerol 3-phosphate => Glyceraldehyde 3-phosphate + Indole  (cytosol)
   Genes: k141_692_215 or k141_692_221 or (k141_692_215 and k141_692_221)
   Rhea 14081, 14082; KEGG R02340; MetaNetX MNXR99889

14. Tryptophan synthase (indole), EC 4.2.1.122, 4.2.1.20
   Indole + L-Serine => H2O + L-Tryptophan  (cytosol)
   Genes: k141_692_221 or k141_824_52 or (k141_692_215 and k141_692_221)
   Rhea 26434, 26435; KEGG R00674; MetaNetX MNXR104946

15. Phenylalanine transaminase, EC 2.6.1.1, 2.6.1.5, 2.6.1.57, 2.6.1.9
   2-Oxoglutarate + L-Phenylalanine <=> L-Glutamate + Phenylpyruvate  (cytosol)
   Genes: k141_1085_601 or k141_603_113 or k141_747_112 or k141_850_154
   Rhea 25152, 25153; KEGG R00694; MetaNetX MNXR126234

16. Tyrosine transaminase, EC 2.6.1.1, 2.6.1.5, 2.6.1.57, 2.6.1.9
   2-Oxoglutarate + L-Tyrosine <=> 3-(4-Hydroxyphenyl)pyruvate + L-Glutamate  (cytosol)
   Genes: k141_1085_601 or k141_603_113 or k141_747_112 or k141_850_154
   Rhea 15093, 15094; KEGG R00734; MetaNetX MNXR105000

17. Tyrosine transaminase  irreversible, EC 2.6.1.1, 2.6.1.5, 2.6.1.57, 2.6.1.9
   3-(4-Hydroxyphenyl)pyruvate + L-Glutamate => 2-Oxoglutarate + L-Tyrosine  (cytosol)
   Genes: k141_603_113 or k141_850_154
   Rhea 15093, 15094; KEGG R00734; MetaNetX MNXR105000

18. Chorismate mutase, EC 5.4.99.5
   Chorismate => Prephenate  (cytosol)
   Genes: k141_268_14 or k141_268_16 or k141_268_17
   Rhea 13897, 13898; KEGG R01715; MetaNetX MNXR96708

19. Prephenate dehydrogenase, EC 1.3.1.12
   NAD+ + Prephenate => 3-(4-Hydroxyphenyl)pyruvate + CO2 + NADH  (cytosol)
   Genes: k141_268_17
   Rhea 13869, 13870; KEGG R01728; MetaNetX MNXR103121

20. Prephenate dehydratase, EC 4.2.1.51, 4.2.1.91
   H+ + Prephenate => CO2 + H2O + Phenylpyruvate  (cytosol)
   Genes: k141_268_14
   Rhea 21648, 21649; KEGG R01373; MetaNetX MNXR126086

Genes: k141_692_218, k141_692_219, k141_692_220, k141_1085_401, k141_268_14, k141_268_16, k141_268_17, k141_1084_301, k141_603_240, k141_824_12, k141_849_145, k141_692_216, k141_692_217, k141_1085_601, k141_603_113, k141_747_112, k141_850_154, k141_850_326, k141_603_234, k141_348_127, k141_805_26, k141_852_219, k141_692_215, k141_692_221, k141_824_52

Subsystem: Tyrosine, Tryptophan, and Phenylalanine Metabolism